Cardiolipin Biosynthesis CL(8:0/10:0/i-14:0/i-14:0) (SMP0670553)

Organism: Rattus norvegicus
Category: Metabolite Pathway / Metabolic
Propagated by homology from SMP0228413

Description:
Cardiolipin (CL) is an important component of the inner mitochondrial membrane where it constitutes about 20% of the total lipid composition. It is essential for the optimal function of numerous enzymes that are involved in mitochondrial energy metabolism (Wikipedia). Cardiolipin biosynthesis occurs mainly in the mitochondria, but there also exists an alternative synthesis route for CDP-diacylglycerol that takes place in the endoplasmic reticulum. This second route may supplement this pathway. All membrane-localized enzymes are coloured dark green in the image. First, dihydroxyacetone phosphate (or glycerone phosphate) from glycolysis is used by the cytosolic enzyme glycerol-3-phosphate dehydrogenase [NAD(+)] to synthesize sn-glycerol 3-phosphate. Second, the mitochondrial outer membrane enzyme glycerol-3-phosphate acyltransferase esterifies an acyl-group to the sn-1 position of sn-glycerol 3-phosphate to form 1-acyl-sn-glycerol 3-phosphate (lysophosphatidic acid or LPA). Third, the enzyme 1-acyl-sn-glycerol-3-phosphate acyltransferase converts LPA into phosphatidic acid (PA or 1,2-diacyl-sn-glycerol 3-phosphate) by esterifying an acyl-group to the sn-2 position of the glycerol backbone. PA is then transferred to the inner mitochondrial membrane to continue cardiolipin synthesis. Fourth, magnesium-dependent phosphatidate cytidylyltransferase catalyzes the conversion of PA into CDP-diacylglycerol. Fifth, CDP-diacylglycerol--glycerol-3-phosphate 3-phosphatidyltransferase synthesizes phosphatidylglycerophosphate (PGP). Sixth, phosphatidylglycerophosphatase and protein-tyrosine phosphatase dephosphorylates PGP to form phosphatidylglycerol (PG). Last, cardiolipin synthase catalyzes the synthesis of cardiolipin by transferring a phosphatidyl group from a second CDP-diacylglycerol to PG. It requires a divalent metal cation cofactor.

References:
PMID 15057822, PMID 22673903, PMID 15489334, PMID 15632090